Lactobacillus hamsteri DSM 5661 = JCM 6256 (Tjmoutinho/Lactobacillus): genome-scale metabolic model of Lactobacillus hamsteri DSM 5661 = JCM 6256
File 1423754.3.xml in the GitHub repository Tjmoutinho/Lactobacillus.

The model has 826 reactions, 914 metabolites and 379 genes. Metabolites by compartment: cytosol 828, extracellular 86.
The model file names no subsystems; reactions are grouped by the subsystem or pathway that their identifiers have in BiGG, VMH, KEGG or MetaCyc, so a group may be only a fragment of its pathway.

Subsystems (reactions, genes):
- Reactions with no subsystem: 246, 178
- Transport: 88, 49
- Exchange and demand reactions: 87, 0
- Pyrimidine metabolism: 32, 27
- Purine metabolism: 31, 23
- Glycolysis / Gluconeogenesis: 17, 22
- Porphyrin and chlorophyll metabolism: 15, 1
- Pentose phosphate pathway: 14, 14
- Galactose metabolism: 13, 13
- Amino sugar and nucleotide sugar metabolism: 12, 9
- Starch and sucrose metabolism: 10, 9
- Pantothenate and CoA biosynthesis: 9, 4
- Terpenoid backbone biosynthesis: 9, 8
- Glycerophospholipid metabolism: 8, 7
- One carbon pool by folate: 8, 6
- Peptidoglycan biosynthesis: 7, 4
- Alanine, aspartate and glutamate metabolism: 7, 6
- Lysine biosynthesis: 7, 4
- Arginine and proline metabolism: 7, 4
- Glycine, serine and threonine metabolism: 7, 8
- Fructose and mannose metabolism: 7, 7
- Naphthalene degradation: 7, 3
- Ubiquinone and other terpenoid-quinone biosynthesis: 7, 1
- Nicotinate and nicotinamide metabolism: 7, 6
- Primary bile acid biosynthesis: 6, 4
- Pyruvate metabolism: 6, 8
- Fatty acid elongation: 6, 1
- Anthocyanin biosynthesis: 6, 1
- Pentose and glucuronate interconversions: 6, 8
- Thiamine metabolism: 6, 5
- Vitamin B6 metabolism: 5, 2
- Sphingolipid metabolism: 4, 3
- Cysteine and methionine metabolism: 4, 6
- Atrazine degradation: 4, 3
- Retinol metabolism: 4, 3
- Propanoate metabolism: 4, 8
- Geraniol degradation: 3, 1
- Glyoxylate and dicarboxylate metabolism: 3, 2
- Chloroalkane and chloroalkene degradation: 3, 3
- Drug metabolism - cytochrome P450: 3, 2
- Glutathione metabolism: 3, 3
- D-Glutamine and D-glutamate metabolism: 3, 3
- Limonene and pinene degradation: 2, 1
- Methane metabolism: 2, 4
- Taurine and hypotaurine metabolism: 2, 3
- Fatty Acid Degradation: 2, 3
- Steroid biosynthesis: 2, 1
- Riboflavin metabolism: 2, 1
- Carbon fixation in photosynthetic organisms: 2, 2
- Histidine metabolism: 2, 2
- Ether lipid metabolism: 2, 1
- Polycyclic aromatic hydrocarbon degradation: 2, 1
- Lysine degradation: 2, 1
- Tryptophan metabolism: 2, 1
- D-Alanine metabolism: 2, 2
- Carotenoid biosynthesis: 2, 2
- Valine, leucine and isoleucine degradation: 2, 1
- Glycosphingolipid biosynthesis - ganglio series: 2, 2
- Benzoate degradation: 2, 1
- Tyrosine metabolism: 2, 3
- Folate biosynthesis: 2, 1
- superpathway of chorismate metabolism: 2, 0
- Fatty acid biosynthesis: 2, 0
- S-adenosyl-L-methionine cycle I: 1, 2
- (aminomethyl)phosphonate degradation: 1, 1
- beta-Alanine metabolism: 1, 1
- Phosphonate and phosphinate metabolism: 1, 1
- pyruvate fermentation to opines: 1, 2
- Phenylalanine metabolism: 1, 1
- L-proline biosynthesis II (from arginine): 1, 1
- poly(ribitol phosphate) wall teichoic acid biosynthesis I (B. subtilis): 1, 1
- fructan biosynthesis: 1, 1
- glycerol degradation I: 1, 2
- citrate lyase activation: 1, 1
- Clavulanic acid biosynthesis: 1, 1
- Synthesis and degradation of ketone bodies: 1, 1
- succinoglycan biosynthesis: 1, 1
- Flavone and flavonol biosynthesis: 1, 1
- Butanoate metabolism: 1, 1
- Streptomycin biosynthesis: 1, 2
- rubber biosynthesis: 1, 1
- Nitrogen metabolism: 1, 1
- sophoraflavanone G biosynthesis: 1, 1
- glycerol degradation V: 1, 3
- heterolactic fermentation: 1, 1
- ATP biosynthesis: 1, 5
- Citrate cycle (TCA cycle): 1, 1
- Lipopolysaccharide biosynthesis: 1, 1
- superpathway of methylglyoxal degradation: 1, 1
- aerobic respiration I (cytochrome c): 1, 2
- dibenzothiophene desulfurization: 1, 1
- lactose degradation II: 1, 1
- Cyanoamino acid metabolism: 1, 1
- Metabolism of xenobiotics by cytochrome P450: 1, 2
- Ascorbate and aldarate metabolism: 1, 1
- L-lysine biosynthesis V: 1, 1
- Glycerolipid metabolism: 1, 2
- Drug metabolism - other enzymes: 1, 1
- C5-Branched dibasic acid metabolism: 1, 1
- sedoheptulose bisphosphate bypass: 1, 3
- pentose phosphate pathway (oxidative branch) I: 1, 1
- superpathway of pentose and pentitol degradation: 1, 2
- L-isoleucine degradation I: 1, 0
- Valine, leucine and isoleucine biosynthesis: 1, 0
- L-leucine degradation I: 1, 0
- enterobacterial common antigen biosynthesis: 1, 0

Biomass reaction GramPositiveBiomass auto biomass: 41.2914 ATP + 0.00793966 NAD + 0.00793966 NADP + 0.00793966 CoA + 0.00793966 FAD + 0.00793966 Pyridoxal phosphate + 0.00793966 S-Adenosyl-L-methionine + 0.261005 L-Glutamate + 0.00793966 Heme + 0.00793966 Mn2+ + 0.409331 Glycine + 0.00793966 Zn2+ + 0.267561 L-Alanine + 0.0424026 GTP + 0.323695 L-Lysine + 0.148326 L-Aspartate + 0.00793966 GSH + 0.00793966 Sulfate + 0.193398 L-Arginine + 0.0261242 CTP + 0.261005 L-Glutamine + 0.216753 L-Serine + 0.00793966 TPP + 0.00793966 Cu2+ + 0.113498 L-Methionine + 0.0282247 UTP + 0.00793966 Ca2+ + 0.0544956 L-Tryptophan + 0.176189 L-Phenylalanine + 41.257 H+ + 0.11104 L-Tyrosine + 0.056954 L-Cysteine + 0.00793966 Tetrahydrofolate + 0.00793966 Cl- + 0.34746 L-Leucine + 0.0174516 dATP + 0.00793966 Putrescine + 0.0819482 L-Histidine + 0.161028 L-Proline + 0.148326 L-Asparagine + 0.00793966 Co2+ + 0.307716 L-Valine + 0.186842 L-Threonine + 0.00793966 Calomide + 0.00793966 10-Formyltetrahydrofolate + 0.00793966 K+ + 0.00793966 Riboflavin + 0.00942595 dGTP + 0.00793966 Mg + 0.00793966 Spermidine + 0.270429 L-Isoleucine + 0.00793966 5-Methyltetrahydrofolate + 0.00942595 dCTP + 0.0174516 TTP + 0.00793966 Siroheme + 0.00180606 Bactoprenyl diphosphate + 0.00793966 Fe2+ + 0.00793966 fe3 + 0.00180606 tcam + 0.00793966 ACP + 0.00793966 2-Demethylmenaquinone 8 + 0.00793966 Menaquinone 8 + 0.00858713 phosphatidylethanolamine dioctadecanoyl + 0.00858713 Phosphatidylglycerol dioctadecanoyl + 0.00793966 Ubiquinone-8 + 0.00180606 Peptidoglycan polymer (n subunits) + 0.00180606 glycerol teichoic acid (n=45), linked, unsubstituted + 0.00180606 glycerol teichoic acid (n=45), linked, D-ala substituted + 0.00180606 glycerol teichoic acid (n=45), linked, glucose substituted + 0.00858713 Diisoheptadecanoylphosphatidylethanolamine + 0.00858713 Dianteisoheptadecanoylphosphatidylethanolamine + 0.00858713 Diisoheptadecanoylphosphatidylglycerol + 0.00858713 Dianteisoheptadecanoylphosphatidylglycerol + 0.00180606 Stearoyllipoteichoic acid (n=24), linked, unsubstituted + 0.00180606 Isoheptadecanoyllipoteichoic acid (n=24), linked, unsubstituted + 0.00180606 Anteisoheptadecanoyllipoteichoic acid (n=24), linked, unsubstituted + 0.00180606 Stearoyllipoteichoic acid (n=24), linked, glucose substituted + 0.00180606 Isoheptadecanoyllipoteichoic acid (n=24), linked, glucose substituted + 0.00180606 Anteisoheptadecanoyllipoteichoic acid (n=24), linked, glucose substituted + 0.00180606 Stearoyllipoteichoic acid (n=24), linked, N-acetyl-D-glucosamine + 0.00180606 Isoheptadecanoyllipoteichoic acid (n=24), linked, N-acetyl-D-glucosamine + 0.00180606 Anteisoheptadecanoyllipoteichoic acid (n=24), linked, N-acetyl-D-glucosamine + 0.00180606 Stearoyllipoteichoic acid (n=24), linked, D-alanine substituted + 0.00180606 Isoheptadecanoyllipoteichoic acid (n=24), linked, D-alanine substituted + 0.00180606 Anteisoheptadecanoyllipoteichoic acid (n=24), linked, D-alanine substituted + 0.00858713 Stearoylcardiolipin (B. subtilis) + 0.00858713 Isoheptadecanoylcardiolipin (B. subtilis) + 0.00858713 Anteisoheptadecanoylcardiolipin (B. subtilis) + Protein biosynthesis + DNA replication + RNA transcription => 45.354 H2O + 41.257 ADP + 41.2491 Phosphate + 0.184901 PPi + 0.00793966 Dimethylbenzimidazole + 0.00793966 Cobinamide + Biomass + 0.00793966 apo-ACP + 0.00722423 Peptidoglycan polymer (n-1 subunits)